One subsystem of SRR9275282.asm1 (Gibbons-Lab/2021_microbiome_course_data), a genome-scale metabolic model of an organism or community that the file does not name: 6 reactions and 1 gene.
The model file names no subsystems; reactions are grouped by the subsystem or pathway that their identifiers have in BiGG, VMH, KEGG or MetaCyc, so a group may be only a fragment of its pathway.

- Biotin [cytosol] ⇌ Biotin [extracellular space]. Release of biotin across the basolatral membrane, no gene assigned. Rhea 28458, 28459; MetaNetX MNXR96333.
- 4,5-dihydroxy-2,3-pentanedione [cytosol] → 4,5-dihydroxy-2,3-pentanedione [extracellular space]. DHPt, no gene assigned.
- Hydroxylamine [extracellular space] → Hydroxylamine [cytosol]. HAMt, no gene assigned.
- Isobutanol [cytosol] → Isobutanol [extracellular space]. IBTOLt, no gene assigned.
- Phosphate [cytosol] → Phosphate [extracellular space]. Inorganic phosphate exchange, diffusion, encoded by k141_276_23. Rhea 32823, 32824; MetaNetX MNXR102871.
- Thiamin [extracellular space] ⇌ Thiamin [cytosol]. Thiamine transprot (passive - red blood cell), no gene assigned. MetaNetX MNXR131128.

Subsystem: Transport of unknown mechanism